Lactobacillus reuteri DSM 20016 (Tjmoutinho/Lactobacillus): Anthocyanin biosynthesis
Organism: Limosilactobacillus reuteri subsp. reuteri JCM 1112 = DSM 20016
6 reactions and 1 gene.
The model file names no subsystems; reactions are grouped by the subsystem or pathway that their identifiers have in BiGG, VMH, KEGG or MetaCyc, so a group may be only a fragment of its pathway.

reaction | equation | compartment | EC | gene rule | PMID
rxn07670_c: hydroxycinnamoyl-CoA:anthocyanidin 3,5-diglucoside 5-O-glucoside-6'''-O-hydroxycinnamoyltransferase | 4-Coumaroyl-CoA + Pelargonin ⇌ CoA + Pelargonidin 3-O-beta-D-glucoside 5-O-(6-coumaroyl-beta-D-glucoside) | cytosol | 2.3.1.153 | 557436_._17_._peg_._1561 | -
rxn07721_c: hydroxycinnamoyl-CoA:anthocyanidin 3,5-diglucoside 5-O-glucoside-6'''-O-hydroxycinnamoyltransferase | Caffeoyl-CoA + Cyanin ⇌ CoA + Cyanidin 3-glucoside 5-caffeoylglucoside | cytosol | 2.3.1.153 | 557436_._17_._peg_._1561 | -
rxn07734_c: hydroxycinnamoyl-CoA:anthocyanidin 3,5-diglucoside 5-O-glucoside-6'''-O-hydroxycinnamoyltransferase | Caffeoyl-CoA + Delphin ⇌ CoA + Delphinidin 3-glucoside 5-caffoyl-glucoside | cytosol | 2.3.1.153 | 557436_._17_._peg_._1561 | -
rxn07673_c: hydroxycinnamoyl-CoA:anthocyanidin 3,5-diglucoside 5-O-glucoside-6'''-O-hydroxycinnamoyltransferase | 4-Coumaroyl-CoA + Delphin ⇌ CoA + Delphinidin 3-O-beta-D-glucoside 5-O-(6-coumaroyl-beta-D-glucoside) | cytosol | 2.3.1.153 | 557436_._17_._peg_._1561 | -
rxn07720_c: hydroxycinnamoyl-CoA:anthocyanidin 3,5-diglucoside 5-O-glucoside-6'''-O-hydroxycinnamoyltransferase | Caffeoyl-CoA + Pelargonin ⇌ CoA + Pelargonidin 3-glucoside 5-caffeoylglucoside | cytosol | 2.3.1.153 | 557436_._17_._peg_._1561 | -
rxn07672_c: hydroxycinnamoyl-CoA:anthocyanidin 3,5-diglucoside 5-O-glucoside-6'''-O-hydroxycinnamoyltransferase | 4-Coumaroyl-CoA + Cyanin ⇌ CoA + Cyanidin 3-O-beta-D-glucoside 5-O-(6-coumaroyl-beta-D-glucoside) | cytosol | 2.3.1.153 | 557436_._17_._peg_._1561 | -